One subsystem of AGORA2 Escherichia coli EC1737, a genome-scale metabolic model of Escherichia coli EC1737, version 2.01: 13 reactions and 12 genes.

1. ATP:Pantothenate 4-Phosphotransferase, EC 2.7.1.33
   ATP + pantetheine ⇌ ADP + H+ + Pantetheine 4-phosphate  (cytosol)
   Genes: 1005539.3.4789_7.peg

2. Phosphopantetheine Adenylyltransferase (Ec 2.7.7.3)
   ATP + H+ + Pantetheine 4-phosphate → Dephospho-CoA + Diphosphate  (cytosol)
   Genes: 1005539.3.4368_15.peg

3. Dephospho Coenzyme A Kinase, EC 2.7.1.24
   ATP + Dephospho-CoA → ADP + CoA + H+  (cytosol)
   Genes: 1005539.3.119_12.peg

4. 2 dehydropantoate formaldehyde lyase 3 methyl 2 oxobutanoate forming
   2-Dehydropantoate ⇌ 3-methyl-2-oxobutanoate + formaldehyde  (cytosol)
   Genes: BD82_RS25345

5. 3-methyl-2-oxobutanoate hydroxymethyltransferase, EC 2.1.2.11
   3-methyl-2-oxobutanoate + H2O + 5,10-Methylenetetrahydrofolate → 2-Dehydropantoate + 5,6,7,8-Tetrahydrofolate  (cytosol)
   Genes: 1005539.3.152.peg

6. 2-dehydropantoate 2-reductase, EC 1.1.1.169
   2-Dehydropantoate + H+ + NADPH → NADP+ + (R)-Pantoate  (cytosol)
   Genes: 1005539.3.466.peg

7. pantothenate synthase, EC 6.3.2.1
   beta-alanine + ATP + (R)-Pantoate → AMP + H+ + (R)-Pantothenate + Diphosphate  (cytosol)
   Genes: 1005539.3.151.peg

8. Pantothenate Kinase, EC 2.7.1.33
   ATP + (R)-Pantothenate → D-4-Phosphopantothenate + ADP + H+  (cytosol)
   Genes: 1005539.3.4789_7.peg

9. Phosphopantothenate-Cysteine Ligase, EC 6.3.2.-, 6.3.2.5
   D-4-Phosphopantothenate + ATP + L-cysteine → N-((R)-4-Phosphopantothenoyl)-L-cysteine + AMP + H+ + Diphosphate  (cytosol)
   Genes: BD82_RS22975

10. Phosphopantothenoylcysteine Decarboxylase, EC 4.1.1.36
   N-((R)-4-Phosphopantothenoyl)-L-cysteine + H+ → CO2 + Pantetheine 4-phosphate  (cytosol)
   Genes: 1005539.3.4373.peg

11. (R)-4-Phosphopantothenate:L-Cysteine Ligase Ec:6.3.2.5
   D-4-Phosphopantothenate + CTP + L-cysteine → N-((R)-4-Phosphopantothenoyl)-L-cysteine + CMP + H+ + Diphosphate  (cytosol)
   Genes: 1005539.3.4373.peg

12. acyl-carrier protein synthase, EC 2.7.8.7
   apoprotein + CoA → acyl carrier protein + H+ + adenosine 3,5-bismonophosphate(4-)  (cytosol)
   Genes: BD82_RS17295 or BD82_RS06305

13. [acyl-carrier-protein] phosphodiesterase, EC 3.1.4.14
   acyl carrier protein + H2O → apoprotein + H+ + Pantetheine 4-phosphate  (cytosol)
   Genes: BD82_RS02255

Subsystem: CoA synthesis